Glycolysis / Gluconeogenesis in an organism or community that the file does not name
Subsystem of 1496.6003.PATRIC.KEGGprot.bhi (csbl/cdifficile_diet_interactions), a genome-scale metabolic model of an organism or community that the file does not name. It holds 28 reactions and 67 genes.
The model file names no subsystems; reactions are grouped by the subsystem or pathway that their identifiers have in BiGG, VMH, KEGG or MetaCyc, so a group may be only a fragment of its pathway.
Identifiers like cdf:CD630_30270 are KEGG genes, often of other species, which seem to stand in for this genome's matching genes.

1. Protein-N(pai)-phosphohistidine:sugar N(pai)-phosphotransferase, EC 2.7.1.69
   ALPHA-D-GLUCOSE + Protein N-pros-phosphohistidine <=> 6-O-phosphonato-alpha-D-glucopyranose + Protein histidine  (cytosol)
   Genes: cdf:CD630_30270 or cdf:CD630_30300 or pdc:CDIF630_03341 or cdf:CD630_26670 or cdf:CD630_31030 or cdf:CD630_13360 or cdc:CD196_2357 or cdf:CD630_25100 or vta:B1055

2. Protein-N(pai)-phosphohistidine:sugar N(pai)-phosphotransferase, EC 2.7.1.69
   Salicin + Protein N-pros-phosphohistidine <=> Salicin-6P + Protein histidine  (cytosol)
   Genes: cdf:CD630_30270 or pdc:CDIF630_03341 or cdf:CD630_31030 or cdc:CD196_2357 or sod:Sant_P0089

3. Salicin 6-phosphate glucohydrolase, EC 3.2.1.86
   Salicin-6P + H2O <=> Saligenin + beta-D-Glucose 6-phosphate  (cytosol)
   Genes: cdf:CD630_30950 or cdf:CD630_30960 or cdf:CD630_31240 or cdf:CD630_31360 or cdf:CD630_31150 or cdf:CD630_03890 or cdf:CD630_08180 or cdf:CD630_28820 or cdf:CD630_31300 or pdc:CDIF630_03362

4. Arbutin 6-phosphate glucohydrolase, EC 3.2.1.86
   Arbutin-6P + H2O <=> Quinol + beta-D-Glucose 6-phosphate  (cytosol)
   Genes: cdf:CD630_30950 or cdf:CD630_30960 or cdf:CD630_31240 or cdf:CD630_31360 or cdf:CD630_31150 or cdf:CD630_03890 or cdf:CD630_08180 or cdf:CD630_28820 or cdf:CD630_31300 or pdc:CDIF630_03362

5. Glucokinase, EC 2.7.1.1, 2.7.1.2
   ATP + beta-D-Glucose <=> ADP + H+ + beta-D-Glucose 6-phosphate  (cytosol)
   Genes: bce:BC0441 or vil:CFK37_10350 or aqt:FN924_15425 or masw:AM586_23275 or cdf:CD630_24590 or upv:EJN92_03410 or myl:C3E77_01360 or mfla:GO485_10425 or pnr:AT302_01195 or plw:D5F53_09795

6. Glucose-6-Phosphate Isomerase, EC 5.1.3.15, 5.3.1.9
   D-glucose-6-phosphate <=> beta-D-Glucose 6-phosphate  (cytosol)
   Genes: cdf:CD630_32850

7. Glucose-6-Phosphate Isomerase, EC 5.3.1.9
   beta-D-Glucose 6-phosphate <=> D-fructose-6-phosphate  (cytosol)
   Genes: cdf:CD630_32850

8. Protein-N(pai)-phosphohistidine:sugar N(pai)-phosphotransferase, EC 2.7.1.69
   Ursin + Protein N-pros-phosphohistidine <=> Arbutin-6P + Protein histidine  (cytosol)
   Genes: cdf:CD630_30270 or pdc:CDIF630_03341 or cdf:CD630_31030 or cdc:CD196_2357 or sod:Sant_P0089

9. ATP:alpha-D-glucose 6-phosphotransferase, EC 2.7.1.1, 2.7.1.2
   ATP + ALPHA-D-GLUCOSE <=> ADP + H+ + 6-O-phosphonato-alpha-D-glucopyranose  (cytosol)
   Genes: bce:BC0441 or vil:CFK37_10350 or aqt:FN924_15425 or masw:AM586_23275 or cdf:CD630_24590 or upv:EJN92_03410 or myl:C3E77_01360 or mfla:GO485_10425 or pnr:AT302_01195 or plw:D5F53_09795

10. RXN-6182, EC 5.3.1.9
   6-O-phosphonato-alpha-D-glucopyranose <=> 6-O-phosphonato-beta-D-fructofuranose  (cytosol)
   Genes: cdf:CD630_32850

11. D-fructose 1,6-diphosphatase, EC 3.1.3.11
   H2O + 1,6-di-O-phosphonato-beta-D-fructofuranose <=> Phosphate + 6-O-phosphonato-beta-D-fructofuranose  (cytosol)
   Genes: cdf:CD630_11910

12. 6-phosphofructokinase, EC 2.7.1.11
   ATP + 6-O-phosphonato-beta-D-fructofuranose <=> ADP + H+ + 1,6-di-O-phosphonato-beta-D-fructofuranose  (cytosol)
   Genes: cdf:CD630_31100 or pdc:CDIF630_03359 or cdf:CD630_33950

13. 1,6-Diphosphofructose aldolase, EC 4.1.2.13
   1,6-di-O-phosphonato-beta-D-fructofuranose <=> Glycerone-phosphate + Glyceraldehyde3-phosphate  (cytosol)
   Genes: cdf:CD630_04030 or cdf:CD630_31350

14. Triosephosphate Isomerase, EC 5.3.1.1
   Glyceraldehyde3-phosphate <=> Glycerone-phosphate  (cytosol)
   Genes: cdf:CD630_31720

15. 3-phosphoglyceraldehyde dehydrogenase, EC 1.2.1.12, 1.2.1.59
   NAD + Phosphate + Glyceraldehyde3-phosphate <=> 1,3-Bisphospho-D-glycerate + NADH + H+  (cytosol)
   Genes: cdf:CD630_31740 or pdc:CDIF630_01964

16. 3-PGK, EC 2.7.2.3
   ATP + 3-Phosphoglycerate <=> ADP + 1,3-Bisphospho-D-glycerate  (cytosol)
   Genes: cdf:CD630_31730 or dsd:GD606_04755

17. D-glyceraldehyde 3-phosphate:NADP+ oxidoreductase, EC 1.2.1.9
   H2O + NADP + Glyceraldehyde3-phosphate <=> NADPH + 2 H+ + 3-Phosphoglycerate  (cytosol)
   Genes: cdf:CD630_05800

18. Enzyme N6-(Dihydrolipoyl)Lysine:Nad+ Oxidoreductase; Dihydrolipoyl Dehydrogenase, EC 1.8.1.4
   Dihydrolipoamide-E + NAD <=> Enzyme N6-(lipoyl)lysine + NADH + H+  (cytosol)
   Genes: cdf:CD630_07230 or cdf:CD630_00390

19. pyruvate synthase, EC 1.2.7.-, 1.2.7.1
   2 Oxidizedferredoxin + CoA + Pyruvate <=> 2 Reducedferredoxin + CO2 + Acetyl-CoA + H+  (cytosol)
   Genes: pdc:CDIF630_02431 or cdf:CD630_01170 or pdc:CDIF630_02671 or pfu:PF1771 or pdc:CDIF630_02670 or cdf:CD630_01160 or cdf:CD630_21980 or cdf:CD630_26820

20. Acetate--Coa Ligase (Adp-Forming), EC 6.2.1.13
   ATP + CoA + Acetate <=> ADP + Phosphate + Acetyl-CoA  (cytosol)
   Genes: tgg:A3K92_07265

21. DIHYDLIPACETRANS-RXN, EC 2.3.1.12
   Acetyl-CoA + Dihydrolipoamide <=> CoA + S-Acetyldihydrolipoamide  (cytosol)
   Genes: cdf:CD630_00380

22. ALCOHOL-DEHYDROG-RXN, EC 1.1.1.1, 1.1.1.71
   Ethanol + NAD <=> NADH + H+ + Acetaldehyde  (cytosol)
   Genes: pdc:CDIF630_03291 or cdf:CD630_03340 or toc:Toce_0214 or pfu:PF0075 or pdc:CDIF630_03250

23. Aldehyde Dehydrogenase, Putative (Aldh), EC 1.2.1.3, 1.2.1.5
   H2O + NAD + Acetaldehyde <=> NADH + Acetate + 2 H+  (cytosol)
   Genes: cdf:CD630_22060

24. Phosphoglucomutase, EC 5.4.2.2, 5.4.2.5
   Glucose-1-phosphate <=> D-glucose-6-phosphate  (cytosol)
   Genes: cdf:CD630_27800 or salx:SALLE_v1c03860 or cdf:CD630_15770

25. 14-3-2-protein, EC 4.2.1.11
   2-Phospho-D-glycerate <=> H2O + Phosphoenolpyruvate  (cytosol)
   Genes: cdf:CD630_31700

26. Gtp:Oxaloacetate Carboxy-Lyase (Adding Gtp;Phosphoenolpyruvate-Forming), EC 4.1.1.32
   Oxaloacetate + GTP <=> CO2 + GDP + Phosphoenolpyruvate  (cytosol)
   Genes: tbm:BK010_04020

27. Itp:Oxaloacetate Carboxy-Lyase (Adding Itp; Phosphoenolpyruvate-Forming), EC 4.1.1.32
   Oxaloacetate + ITP => IDP + CO2 + Phosphoenolpyruvate  (cytosol)
   Genes: tbm:BK010_04020

28. Aldose 1-epimerase, EC 5.1.3.3
   D-Glucose <=> beta-D-Glucose  (cytosol)
   Genes: synp:Syn7502_02178

Genes: cdf:CD630_30270, cdf:CD630_30300, pdc:CDIF630_03341, cdf:CD630_26670, cdf:CD630_31030, cdf:CD630_13360, cdc:CD196_2357, cdf:CD630_25100, vta:B1055, sod:Sant_P0089, cdf:CD630_30950, cdf:CD630_30960, cdf:CD630_31240, cdf:CD630_31360, cdf:CD630_31150, cdf:CD630_03890, cdf:CD630_08180, cdf:CD630_28820, cdf:CD630_31300, pdc:CDIF630_03362, cdf:CD630_07230, cdf:CD630_00390, pdc:CDIF630_02431, cdf:CD630_01170, pdc:CDIF630_02671, pfu:PF1771, pdc:CDIF630_02670, cdf:CD630_01160, cdf:CD630_21980, cdf:CD630_26820, bce:BC0441, vil:CFK37_10350, aqt:FN924_15425, masw:AM586_23275, cdf:CD630_24590, upv:EJN92_03410, myl:C3E77_01360, mfla:GO485_10425, pnr:AT302_01195, plw:D5F53_09795, pdc:CDIF630_03291, cdf:CD630_03340, toc:Toce_0214, pfu:PF0075, pdc:CDIF630_03250, cdf:CD630_04030, cdf:CD630_31350, cdf:CD630_27800, salx:SALLE_v1c03860, cdf:CD630_15770, cdf:CD630_11910, cdf:CD630_31740, pdc:CDIF630_01964, tgg:A3K92_07265, cdf:CD630_31700, tbm:BK010_04020, cdf:CD630_00380, cdf:CD630_31100, pdc:CDIF630_03359, cdf:CD630_33950, cdf:CD630_31730, dsd:GD606_04755, cdf:CD630_31720, cdf:CD630_22060, cdf:CD630_05800, synp:Syn7502_02178, cdf:CD630_32850